modelJoint_HS_ALL_c400 (opencobra/cobratoolbox): Aspartate Metabolism
Organism: Bacteroides thetaiotaomicron VPI-5482
4 reactions and 4 genes.

reaction | equation | compartment | EC | gene rule | PMID
aspartate-semialdehyde dehydrogenase | HPaspsa + HPnadp + HPpi <-> HP4pasp + HPh + HPnadph | cytosol | - | HP1189 | -
aspartate kinase | HPasp-L + HPatp <-> HP4pasp + HPadp | cytosol | - | HP1229 | -
L-aspartase | HPasp-L -> HPfum + HPnh4 | cytosol | - | HP0649 | -
aspartate transaminase | HPakg + HPasp-L <-> HPglu-L + HPoaa | cytosol | - | HP0672 | -